Path2Models BMID000000140314: Sulfur metabolism
Organism: Thermosphaera aggregans (strain DSM 11486 / M11TL)
4 reactions and 7 genes.
The model assigns no subsystems; reactions are grouped by the KEGG pathway of their KEGG reaction, so a group may be only a fragment of its pathway. Arrows are two-way because the pipeline did not curate directions.

1. O3-acetyl-L-serine:hydrogen-sulfide 2-amino-2-carboxyethyltransferase (MNXR30965_i), EC 2.5.1.47, 2.5.1.49, 2.5.1.65, 4.2.99.8
   acetate + L-cysteine zwitterion <=> O-acetyl-L-serine zwitterion + hydrogen sulfide  (intracellular)
   Genes: TAGG_RS01225 or TAGG_RS06625 or MetaCyc_GHBI_248_MONOMER

2. acetyl-CoA:L-serine O-acetyltransferase (MNXR4808_i), EC 2.3.1.30
   CoA + O-acetyl-L-serine zwitterion <=> acetyl-CoA(4-) + L-serine  (intracellular)

3. adenosine 3',5'-bisphosphate,sulfite:oxidized-thioredoxin oxidoreductase (3'-phosphoadenosine-5'-phosphosulfate -forming) (MNXR4102_i), EC 1.8.4.8
   H(+) + thioredoxin disulfide + adenosine 3',5'-bisphosphate + HSO(3)(-) <=> thioredoxin + 3'-phosphoadenosine-5'-phosphosulfate  (intracellular)
   Genes: TAGG_RS04155 or MetaCyc_GHBI_851_MONOMER or MetaCyc_GHBI_1248_MONOMER

4. ATP:sulfate adenylyltransferase (MNXR4764_i), EC 2.7.7.4
   H(+) + ATP + sulfate <=> diphosphate(3-) + adenosine 5'-phosphosulfate  (intracellular)
   Genes: MetaCyc_GHBI_1447_MONOMER